Biosynthesis of secondary metabolites - Massilia antarctica (part 1 of 3)
KEGG pathway manc01110
Organism: Massilia antarctica (Prokaryotes > Bacteria > Betaproteobacteria > Massilia)
Genes are placed on KEGG's reference pathway by orthology. The organism may not use every step.
Class: Pathway map

Valine/isoleucine biosynthesis, pyruvate => valine / 2-oxobutanoate => isoleucine (module M00019, complete in this genome):
1. Pyruvate <=> (S)-2-Acetolactate. (S)-2-Acetolactate + CO2 <=> 2 Pyruvate (R00226, EC 2.2.1.6). Catalysed by acetolactate synthase I/II/III large subunit: IV454_13920, IV454_30910; acetolactate synthase I/III small subunit: ilvN (IV454_30905).
2. (S)-2-Acetolactate <=> 3-Hydroxy-3-methyl-2-oxobutanoic acid (R05071, EC 1.1.1.86). Catalysed by ketol-acid reductoisomerase: ilvC (IV454_30900).
3. 3-Hydroxy-3-methyl-2-oxobutanoic acid <=> (R)-2,3-Dihydroxy-3-methylbutanoate. (R)-2,3-Dihydroxy-3-methylbutanoate + NADP+ <=> 3-Hydroxy-3-methyl-2-oxobutanoic acid + NADPH + H+ (R04440, EC 1.1.1.86). Catalysed by ketol-acid reductoisomerase: ilvC.
- Alternative to steps 2-3: (S)-2-Acetolactate => (R)-2,3-Dihydroxy-3-methylbutanoate. (R)-2,3-Dihydroxy-3-methylbutanoate + NADP+ <=> (S)-2-Acetolactate + NADPH + H+ (R04439, EC 1.1.1.86). Catalysed by ketol-acid reductoisomerase: ilvC.
4. (R)-2,3-Dihydroxy-3-methylbutanoate <=> 3-Methyl-2-oxobutanoic acid. (R)-2,3-Dihydroxy-3-methylbutanoate <=> 3-Methyl-2-oxobutanoic acid + H2O (R04441, EC 4.2.1.9). Catalysed by dihydroxy-acid dehydratase: ilvD (IV454_01685).
5. 3-Methyl-2-oxobutanoic acid <=> L-Valine. L-Valine + 2-Oxoglutarate <=> 3-Methyl-2-oxobutanoic acid + L-Glutamate (R01214, EC 2.6.1.42). Catalysed by branched-chain amino acid aminotransferase: IV454_29690.
6. New starting compound: 2-Oxobutanoate <=> (S)-2-Aceto-2-hydroxybutanoate. Pyruvate + 2-Oxobutanoate <=> (S)-2-Aceto-2-hydroxybutanoate + CO2 (R08648, EC 2.2.1.6). Catalysed by acetolactate synthase I/II/III large subunit: IV454_13920, IV454_30910; acetolactate synthase I/III small subunit: ilvN.
7. (S)-2-Aceto-2-hydroxybutanoate <=> (R)-3-Hydroxy-3-methyl-2-oxopentanoate (R05069, EC 1.1.1.86). Catalysed by ketol-acid reductoisomerase: ilvC.
8. (R)-3-Hydroxy-3-methyl-2-oxopentanoate <=> (R)-2,3-Dihydroxy-3-methylpentanoate. (R)-2,3-Dihydroxy-3-methylpentanoate + NADP+ <=> (R)-3-Hydroxy-3-methyl-2-oxopentanoate + NADPH + H+ (R05068, EC 1.1.1.86). Catalysed by ketol-acid reductoisomerase: ilvC.
9. (R)-2,3-Dihydroxy-3-methylpentanoate <=> (S)-3-Methyl-2-oxopentanoic acid. (R)-2,3-Dihydroxy-3-methylpentanoate <=> (S)-3-Methyl-2-oxopentanoic acid + H2O (R05070, EC 4.2.1.9). Catalysed by dihydroxy-acid dehydratase: ilvD.
10. (S)-3-Methyl-2-oxopentanoic acid <=> L-Isoleucine. L-Isoleucine + 2-Oxoglutarate <=> (S)-3-Methyl-2-oxopentanoic acid + L-Glutamate (R02199, EC 2.6.1.42). Catalysed by branched-chain amino acid aminotransferase: IV454_29690.

Histidine biosynthesis, PRPP => histidine (module M00026, complete in this genome):
1. 5-Phospho-alpha-D-ribose 1-diphosphate <=> 1-(5-Phospho-D-ribosyl)-ATP. 1-(5-Phospho-D-ribosyl)-ATP + Diphosphate <=> ATP + 5-Phospho-alpha-D-ribose 1-diphosphate (R01071, EC 2.4.2.17). Catalysed by ATP phosphoribosyltransferase: IV454_06935; ATP phosphoribosyltransferase regulatory subunit: IV454_31155.
2. 1-(5-Phospho-D-ribosyl)-ATP <=> Phosphoribosyl-AMP. 1-(5-Phospho-D-ribosyl)-ATP + H2O <=> Phosphoribosyl-AMP + Diphosphate (R04035, EC 3.6.1.31). Catalysed by phosphoribosyl-ATP pyrophosphohydrolase: IV454_06890.
3. Phosphoribosyl-AMP <=> 5-(5-Phospho-D-ribosylaminoformimino)-1-(5-phosphoribosyl)-imidazole-4-carboxamide. Phosphoribosyl-AMP + H2O <=> 5-(5-Phospho-D-ribosylaminoformimino)-1-(5-phosphoribosyl)-imidazole-4-carboxamide (R04037, EC 3.5.4.19). Catalysed by phosphoribosyl-AMP cyclohydrolase: hisI (IV454_06895).
4. 5-(5-Phospho-D-ribosylaminoformimino)-1-(5-phosphoribosyl)-imidazole-4-carboxamide <=> N-(5'-Phospho-D-1'-ribulosylformimino)-5-amino-1-(5''-phospho-D-ribosyl)-4-imidazolecarboxamide (R04640, EC 5.3.1.16). Catalysed by phosphoribosylformimino-5-aminoimidazole carboxamide ribotide isomerase: hisA (IV454_06905).
5. N-(5'-Phospho-D-1'-ribulosylformimino)-5-amino-1-(5''-phospho-D-ribosyl)-4-imidazolecarboxamide <=> D-erythro-1-(Imidazol-4-yl)glycerol 3-phosphate. N-(5'-Phospho-D-1'-ribulosylformimino)-5-amino-1-(5''-phospho-D-ribosyl)-4-imidazolecarboxamide + L-Glutamine <=> D-erythro-1-(Imidazol-4-yl)glycerol 3-phosphate + 1-(5'-Phosphoribosyl)-5-amino-4-imidazolecarboxamide + L-Glutamate (R04558, EC 4.3.2.10). Catalysed by imidazole glycerol-phosphate synthase subunit HisF: hisF (IV454_06900); imidazole glycerol-phosphate synthase subunit HisH: hisH (IV454_06910).
6. D-erythro-1-(Imidazol-4-yl)glycerol 3-phosphate <=> 3-(Imidazol-4-yl)-2-oxopropyl phosphate. D-erythro-1-(Imidazol-4-yl)glycerol 3-phosphate <=> 3-(Imidazol-4-yl)-2-oxopropyl phosphate + H2O (R03457, EC 4.2.1.19). Catalysed by imidazoleglycerol-phosphate dehydratase: hisB (IV454_06915).
7. 3-(Imidazol-4-yl)-2-oxopropyl phosphate <=> L-Histidinol phosphate. L-Histidinol phosphate + 2-Oxoglutarate <=> 3-(Imidazol-4-yl)-2-oxopropyl phosphate + L-Glutamate (R03243, EC 2.6.1.9). Catalysed by histidinol-phosphate aminotransferase: IV454_06920, IV454_16515.
8. L-Histidinol phosphate <=> L-Histidinol. L-Histidinol phosphate + H2O <=> L-Histidinol + Orthophosphate (R03013, EC 3.1.3.15). Catalysed by histidinol-phosphatase: IV454_04555.
9. L-Histidinol <=> L-Histidinal. L-Histidinol + NAD+ <=> L-Histidinal + NADH + H+ (R03012, EC 1.1.1.23). Catalysed by histidinol dehydrogenase: hisD (IV454_06930).
10. L-Histidinal <=> L-Histidine. L-Histidinal + H2O + NAD+ <=> L-Histidine + NADH + H+ (R01163, EC 1.1.1.23). Catalysed by histidinol dehydrogenase: hisD.

Heme biosynthesis, plants and bacteria, glutamate => heme (module M00121, complete in this genome):
1. L-Glutamate <=> L-Glutamyl-tRNA(Glu). tRNA(Glu) + L-Glutamate + ATP <=> L-Glutamyl-tRNA(Glu) + Diphosphate + AMP (R05578, EC 6.1.1.17). Catalysed by glutamyl-tRNA synthetase: IV454_18150.
2. L-Glutamyl-tRNA(Glu) <=> (S)-4-Amino-5-oxopentanoate. L-Glutamyl-tRNA(Glu) + NADPH + H+ <=> (S)-4-Amino-5-oxopentanoate + tRNA(Glu) + NADP+ (R04109, EC 1.2.1.70). Catalysed by glutamyl-tRNA reductase: IV454_08570.
3. (S)-4-Amino-5-oxopentanoate <=> 5-Aminolevulinate. 5-Aminolevulinate <=> (S)-4-Amino-5-oxopentanoate (R02272, EC 5.4.3.8). Catalysed by glutamate-1-semialdehyde 2,1-aminomutase: hemL (IV454_03135).
4. 5-Aminolevulinate <=> Porphobilinogen. 2 5-Aminolevulinate <=> Porphobilinogen + 2 H2O (R00036, EC 4.2.1.24). Catalysed by porphobilinogen synthase: hemB (IV454_10565).
5. Porphobilinogen <=> Hydroxymethylbilane. 4 Porphobilinogen + H2O <=> Hydroxymethylbilane + 4 Ammonia (R00084, EC 2.5.1.61). Catalysed by hydroxymethylbilane synthase: hemC (IV454_28925).
6. Hydroxymethylbilane <=> Uroporphyrinogen III. Hydroxymethylbilane <=> Uroporphyrinogen III + H2O (R03165, EC 4.2.1.75). Catalysed by uroporphyrinogen-III synthase: IV454_28920.
7. Uroporphyrinogen III <=> Coproporphyrinogen III. Uroporphyrinogen III <=> Coproporphyrinogen III + 4 CO2 (R03197, EC 4.1.1.37). Catalysed by uroporphyrinogen decarboxylase: IV454_06805.
8. Coproporphyrinogen III <=> Protoporphyrinogen IX. Coproporphyrinogen III + Oxygen <=> Protoporphyrinogen IX + 2 CO2 + 2 H2O (R03220, EC 1.3.3.3). Catalysed by coproporphyrinogen III oxidase: hemF (IV454_02205). Alternatively: Coproporphyrinogen III + 2 S-Adenosyl-L-methionine <=> Protoporphyrinogen IX + 2 CO2 + 2 L-Methionine + 2 5'-Deoxyadenosine (R06895, EC 1.3.98.3). Catalysed by oxygen-independent coproporphyrinogen III oxidase: hemN (IV454_21195).
9. Protoporphyrinogen IX => Protoporphyrin. Protoporphyrinogen IX + 3 Acceptor <=> Protoporphyrin + 3 Reduced acceptor (R12605, EC 1.3.99.-). Catalysed by protoporphyrinogen IX oxidase: IV454_05200.
10. Protoporphyrin <=> Heme. Protoporphyrin + Fe2+ <=> Heme + 2 H+ (R00310, EC 4.98.1.1). Catalysed by protoporphyrin/coproporphyrin ferrochelatase: IV454_04690.

Riboflavin biosynthesis, plants and bacteria, GTP => riboflavin/FMN/FAD (module M00125, complete in this genome):
1. GTP <=> 2,5-Diamino-6-(5-phospho-D-ribosylamino)pyrimidin-4(3H)-one. GTP + 4 H2O <=> Formate + 2,5-Diamino-6-(5-phospho-D-ribosylamino)pyrimidin-4(3H)-one + 2 Orthophosphate (R00425, EC 3.5.4.25). Catalysed by GTP cyclohydrolase II: ribA (IV454_30485); 3,4-dihydroxy 2-butanone 4-phosphate synthase / GTP cyclohydrolase II: ribB (IV454_30050).
2. 2,5-Diamino-6-(5-phospho-D-ribosylamino)pyrimidin-4(3H)-one <=> 5-Amino-6-(5'-phosphoribosylamino)uracil. 2,5-Diamino-6-(5-phospho-D-ribosylamino)pyrimidin-4(3H)-one + H2O <=> 5-Amino-6-(5'-phosphoribosylamino)uracil + Ammonia (R03459, EC 3.5.4.26). Catalysed by diaminohydroxyphosphoribosylaminopyrimidine deaminase / 5-amino-6-(5-phosphoribosylamino)uracil reductase: ribD (IV454_30080).
3. 5-Amino-6-(5'-phosphoribosylamino)uracil <=> 5-Amino-6-(5'-phospho-D-ribitylamino)uracil. 5-Amino-6-(5'-phospho-D-ribitylamino)uracil + NADP+ <=> 5-Amino-6-(5'-phosphoribosylamino)uracil + NADPH + H+ (R03458, EC 1.1.1.193). Catalysed by diaminohydroxyphosphoribosylaminopyrimidine deaminase / 5-amino-6-(5-phosphoribosylamino)uracil reductase: ribD.
4. 5-Amino-6-(5'-phospho-D-ribitylamino)uracil <=> 5-Amino-6-(1-D-ribitylamino)uracil. 5-Amino-6-(5'-phospho-D-ribitylamino)uracil + H2O <=> 5-Amino-6-(1-D-ribitylamino)uracil + Orthophosphate (R07280, EC 3.1.3.104). Catalysed by FMN hydrolase / 5-amino-6-(5-phospho-D-ribitylamino)uracil phosphatase: IV454_05295.
5. New starting compound: D-Ribulose 5-phosphate <=> L-3,4-Dihydroxybutan-2-one 4-phosphate. D-Ribulose 5-phosphate <=> L-3,4-Dihydroxybutan-2-one 4-phosphate + Formate (R07281, EC 4.1.99.12). Catalysed by 3,4-dihydroxy 2-butanone 4-phosphate synthase: ribB (IV454_19575); 3,4-dihydroxy 2-butanone 4-phosphate synthase / GTP cyclohydrolase II: ribB.
6. 5-Amino-6-(1-D-ribitylamino)uracil + L-3,4-Dihydroxybutan-2-one 4-phosphate <=> 6,7-Dimethyl-8-(D-ribityl)lumazine. 5-Amino-6-(1-D-ribitylamino)uracil + L-3,4-Dihydroxybutan-2-one 4-phosphate <=> 6,7-Dimethyl-8-(D-ribityl)lumazine + 2 H2O + Orthophosphate (R04457, EC 2.5.1.78). Catalysed by 6,7-dimethyl-8-ribityllumazine synthase: IV454_30045.
7. 6,7-Dimethyl-8-(D-ribityl)lumazine <=> Riboflavin. 2 6,7-Dimethyl-8-(D-ribityl)lumazine <=> Riboflavin + 5-Amino-6-(1-D-ribitylamino)uracil (R00066, EC 2.5.1.9). Catalysed by riboflavin synthase: IV454_30075.
8. Riboflavin <=> FMN. ATP + Riboflavin <=> ADP + FMN (R00549, EC 2.7.1.26). Catalysed by riboflavin kinase / FMN adenylyltransferase: IV454_01130.
9. FMN <=> FAD. ATP + FMN <=> Diphosphate + FAD (R00161, EC 2.7.7.2). Catalysed by riboflavin kinase / FMN adenylyltransferase: IV454_01130.

Ubiquinone biosynthesis, prokaryotes, chorismate (+ polyprenyl-PP) => ubiquinol (module M00117, complete in this genome):
1. Chorismate <=> 4-Hydroxybenzoate. 4-Hydroxybenzoate + Pyruvate <=> Chorismate (R01302, EC 4.1.3.40). Catalysed by chorismate lyase: IV454_03175.
2. 4-Hydroxybenzoate + all-trans-Polyprenyl diphosphate <=> 4-Hydroxy-3-polyprenylbenzoate. all-trans-Polyprenyl diphosphate + 4-Hydroxybenzoate <=> 4-Hydroxy-3-polyprenylbenzoate + Diphosphate (R05000, EC 2.5.1.39). Catalysed by 4-hydroxybenzoate polyprenyltransferase: ubiA (IV454_13610).
3. 4-Hydroxy-3-polyprenylbenzoate <=> 2-Polyprenylphenol. 2-Polyprenylphenol + CO2 <=> 4-Hydroxy-3-polyprenylbenzoate (R04985, EC 4.1.1.98). Catalysed by 4-hydroxy-3-polyprenylbenzoate decarboxylase: ubiD (IV454_30025); flavin prenyltransferase: IV454_07045.
4. 2-Polyprenylphenol <=> 2-Polyprenyl-6-hydroxyphenol. 2-Polyprenylphenol + NADPH + H+ + Oxygen <=> 2-Polyprenyl-6-hydroxyphenol + NADP+ + H2O (R08768, EC 1.14.13.240). Catalysed by 2-polyprenylphenol 6-hydroxylase: IV454_12135.
5. 2-Polyprenyl-6-hydroxyphenol <=> 2-Polyprenyl-6-methoxyphenol. 2-Polyprenyl-6-hydroxyphenol + S-Adenosyl-L-methionine <=> 2-Polyprenyl-6-methoxyphenol + S-Adenosyl-L-homocysteine (R08769, EC 2.1.1.222). Catalysed by 2-polyprenyl-6-hydroxyphenyl methylase / 3-demethylubiquinone-9 3-methyltransferase: ubiG (IV454_16485).
6. 2-Polyprenyl-6-methoxyphenol <=> 2-Methoxy-6-all-trans-polyprenyl-1,4-benzoquinol. 2-Polyprenyl-6-methoxyphenol + Oxygen <=> 2-Methoxy-6-all-trans-polyprenyl-1,4-benzoquinol + H2O (R12658, EC 1.14.13.-). Catalysed by 2-octaprenyl-6-methoxyphenol hydroxylase: IV454_05360.
7. 2-Methoxy-6-all-trans-polyprenyl-1,4-benzoquinol <=> 5-Methoxy-2-methyl-3-(all-trans-polyprenyl)benzene-1,4-diol. S-Adenosyl-L-methionine + 2-Methoxy-6-all-trans-polyprenyl-1,4-benzoquinol <=> S-Adenosyl-L-homocysteine + 5-Methoxy-2-methyl-3-(all-trans-polyprenyl)benzene-1,4-diol (R09737, EC 2.1.1.201). Catalysed by demethylmenaquinone methyltransferase / 2-methoxy-6-polyprenyl-1,4-benzoquinol methylase: ubiE (IV454_11110).
8. 5-Methoxy-2-methyl-3-(all-trans-polyprenyl)benzene-1,4-diol <=> 3-Demethylubiquinol. 5-Methoxy-2-methyl-3-(all-trans-polyprenyl)benzene-1,4-diol + Reduced acceptor + Oxygen <=> 3-Demethylubiquinol + Acceptor + H2O (R12067, EC 1.14.99.60). Catalysed by 3-demethoxyubiquinol 3-hydroxylase: coq7 (IV454_13110).
9. 3-Demethylubiquinol <=> Ubiquinol. S-Adenosyl-L-methionine + 3-Demethylubiquinol <=> S-Adenosyl-L-homocysteine + Ubiquinol (R12657, EC 2.1.1.64). Catalysed by 2-polyprenyl-6-hydroxyphenyl methylase / 3-demethylubiquinone-9 3-methyltransferase: ubiG.

Ubiquinone biosynthesis, O2-independent, prokaryotes, chorismate (+ polyprenyl-PP) => ubiquinol (module M00989, complete in this genome):
1. Chorismate <=> 4-Hydroxybenzoate. Reaction R01302 (IV454_03175), as in step 1 of module M00117.
2. 4-Hydroxybenzoate + all-trans-Polyprenyl diphosphate <=> 4-Hydroxy-3-polyprenylbenzoate. Reaction R05000 (ubiA), as in step 2 of module M00117.
3. 4-Hydroxy-3-polyprenylbenzoate <=> 2-Polyprenylphenol. Reaction R04985 (ubiD, IV454_07045), as in step 3 of module M00117.
4. 2-Polyprenylphenol <=> 2-Polyprenyl-6-hydroxyphenol. 2-Polyprenylphenol + Prephenate + Acceptor <=> 2-Polyprenyl-6-hydroxyphenol + Phenylpyruvate + CO2 + Reduced acceptor (R13439, EC 1.97.1.15). Catalysed by 2-(all-trans-polyprenyl)phenol 6-hydroxylase (prephenate) UbiU: IV454_25410; 2-(all-trans-polyprenyl)phenol 6-hydroxylase (prephenate) UbiV: IV454_25405.
5. 2-Polyprenyl-6-hydroxyphenol <=> 2-Polyprenyl-6-methoxyphenol. Reaction R08769 (ubiG), as in step 5 of module M00117.
6. 2-Polyprenyl-6-methoxyphenol <=> 2-Methoxy-6-all-trans-polyprenyl-1,4-benzoquinol. 2-Polyprenyl-6-methoxyphenol + Prephenate + Acceptor <=> 2-Methoxy-6-all-trans-polyprenyl-1,4-benzoquinol + Phenylpyruvate + CO2 + Reduced acceptor (R13440, EC 1.97.1.15). Catalysed by 2-(all-trans-polyprenyl)phenol 6-hydroxylase (prephenate) UbiU: IV454_25410; 2-(all-trans-polyprenyl)phenol 6-hydroxylase (prephenate) UbiV: IV454_25405.
7. 2-Methoxy-6-all-trans-polyprenyl-1,4-benzoquinol <=> 5-Methoxy-2-methyl-3-(all-trans-polyprenyl)benzene-1,4-diol. Reaction R09737 (ubiE), as in step 7 of module M00117.
8. 5-Methoxy-2-methyl-3-(all-trans-polyprenyl)benzene-1,4-diol <=> 3-Demethylubiquinol. 5-Methoxy-2-methyl-3-(all-trans-polyprenyl)benzene-1,4-diol + Prephenate + Acceptor <=> 3-Demethylubiquinol + Phenylpyruvate + CO2 + Reduced acceptor (R13441, EC 1.97.1.15). Catalysed by 2-(all-trans-polyprenyl)phenol 6-hydroxylase (prephenate) UbiU: IV454_25410; 2-(all-trans-polyprenyl)phenol 6-hydroxylase (prephenate) UbiV: IV454_25405.
9. 3-Demethylubiquinol <=> Ubiquinol. Reaction R12657 (ubiG), as in step 9 of module M00117.

Shikimate pathway, phosphoenolpyruvate + erythrose-4P => chorismate (module M00022, complete in this genome):
1. Phosphoenolpyruvate + D-Erythrose 4-phosphate <=> 2-Dehydro-3-deoxy-D-arabino-heptonate 7-phosphate. Phosphoenolpyruvate + D-Erythrose 4-phosphate + H2O <=> 2-Dehydro-3-deoxy-D-arabino-heptonate 7-phosphate + Orthophosphate (R01826, EC 2.5.1.54). Catalysed by 3-deoxy-7-phosphoheptulonate synthase: IV454_02680, aroG (IV454_14780), IV454_29030.
2. 2-Dehydro-3-deoxy-D-arabino-heptonate 7-phosphate <=> 3-Dehydroquinate. 2-Dehydro-3-deoxy-D-arabino-heptonate 7-phosphate <=> 3-Dehydroquinate + Orthophosphate (R03083, EC 4.2.3.4). Catalysed by shikimate kinase / 3-dehydroquinate synthase: aroB (IV454_10660).
3. 3-Dehydroquinate <=> 3-Dehydroshikimate. 3-Dehydroquinate <=> 3-Dehydroshikimate + H2O (R03084, EC 4.2.1.10). Catalysed by 3-dehydroquinate dehydratase II: aroQ (IV454_03200).
4. 3-Dehydroshikimate <=> Shikimate. Shikimate + NADP+ <=> 3-Dehydroshikimate + NADPH + H+ (R02413, EC 1.1.1.25). Catalysed by shikimate dehydrogenase: aroE (IV454_03160).
5. Shikimate <=> Shikimate 3-phosphate. ATP + Shikimate <=> ADP + Shikimate 3-phosphate (R02412, EC 2.7.1.71). Catalysed by shikimate kinase / 3-dehydroquinate synthase: aroB.
6. Shikimate 3-phosphate <=> 5-O-(1-Carboxyvinyl)-3-phosphoshikimate. Phosphoenolpyruvate + Shikimate 3-phosphate <=> Orthophosphate + 5-O-(1-Carboxyvinyl)-3-phosphoshikimate (R03460, EC 2.5.1.19). Catalysed by 3-phosphoshikimate 1-carboxyvinyltransferase: aroA (IV454_16525).
7. 5-O-(1-Carboxyvinyl)-3-phosphoshikimate <=> Chorismate. 5-O-(1-Carboxyvinyl)-3-phosphoshikimate <=> Chorismate + Orthophosphate (R01714, EC 4.2.3.5). Catalysed by chorismate synthase: aroC (IV454_22800).

Tryptophan biosynthesis, chorismate => tryptophan (module M00023, complete in this genome):
1. Chorismate <=> Anthranilate. Chorismate + Ammonia <=> Anthranilate + Pyruvate + H2O (R00985, EC 4.1.3.27). Catalysed by anthranilate synthase component I: IV454_12185; anthranilate synthase component II: IV454_12180. Alternatively: Chorismate + L-Glutamine <=> Anthranilate + Pyruvate + L-Glutamate (R00986, EC 4.1.3.27). Catalysed by anthranilate synthase component I: IV454_12185; anthranilate synthase component II: IV454_12180.
2. Anthranilate <=> N-(5-Phospho-D-ribosyl)anthranilate. N-(5-Phospho-D-ribosyl)anthranilate + Diphosphate <=> Anthranilate + 5-Phospho-alpha-D-ribose 1-diphosphate (R01073, EC 2.4.2.18). Catalysed by anthranilate phosphoribosyltransferase: trpD (IV454_12175).
3. N-(5-Phospho-D-ribosyl)anthranilate <=> 1-(2-Carboxyphenylamino)-1-deoxy-D-ribulose 5-phosphate (R03509, EC 5.3.1.24). Catalysed by phosphoribosylanthranilate isomerase: IV454_32045.
4. 1-(2-Carboxyphenylamino)-1-deoxy-D-ribulose 5-phosphate <=> Indoleglycerol phosphate. 1-(2-Carboxyphenylamino)-1-deoxy-D-ribulose 5-phosphate <=> Indoleglycerol phosphate + CO2 + H2O (R03508, EC 4.1.1.48). Catalysed by indole-3-glycerol phosphate synthase: trpC (IV454_12165).
5. Indoleglycerol phosphate <=> L-Tryptophan. L-Serine + Indoleglycerol phosphate <=> L-Tryptophan + D-Glyceraldehyde 3-phosphate + H2O (R02722, EC 4.2.1.20). Catalysed by tryptophan synthase alpha chain: IV454_32035; tryptophan synthase beta chain: trpB (IV454_32040).

Threonine biosynthesis, aspartate => homoserine => threonine (module M00018, complete in this genome):
1. L-Aspartate <=> 4-Phospho-L-aspartate. ATP + L-Aspartate <=> ADP + 4-Phospho-L-aspartate (R00480, EC 2.7.2.4). Catalysed by aspartate kinase: IV454_20770.
2. 4-Phospho-L-aspartate <=> L-Aspartate 4-semialdehyde. L-Aspartate 4-semialdehyde + Orthophosphate + NADP+ <=> 4-Phospho-L-aspartate + NADPH + H+ (R02291, EC 1.2.1.11). Catalysed by aspartate-semialdehyde dehydrogenase: asd (IV454_32060).
3. L-Aspartate 4-semialdehyde <=> L-Homoserine. L-Homoserine + NAD+ <=> L-Aspartate 4-semialdehyde + NADH + H+ (R01773, EC 1.1.1.3). Catalysed by homoserine dehydrogenase: IV454_31825. Alternatively: L-Homoserine + NADP+ <=> L-Aspartate 4-semialdehyde + NADPH + H+ (R01775, EC 1.1.1.3). Catalysed by homoserine dehydrogenase: IV454_31825.
4. L-Homoserine <=> O-Phospho-L-homoserine. ATP + L-Homoserine <=> ADP + O-Phospho-L-homoserine (R01771, EC 2.7.1.39). Catalysed by homoserine kinase type II: IV454_13405.
5. O-Phospho-L-homoserine <=> L-Threonine. O-Phospho-L-homoserine + H2O <=> L-Threonine + Orthophosphate (R01466, EC 4.2.3.1). Catalysed by threonine synthase: IV454_24860.

Glyoxylate cycle (module M00012, complete in this genome):
1. Acetyl-CoA + Oxaloacetate <=> Citrate. Citrate + CoA <=> Acetyl-CoA + H2O + Oxaloacetate (R00351, EC 2.3.3.1, 2.3.3.5). Catalysed by citrate synthase: IV454_31405; 2-methylcitrate synthase: prpC (IV454_17200).
2. Citrate <=> cis-Aconitate. Citrate <=> cis-Aconitate + H2O (R01325, EC 4.2.1.3). Catalysed by aconitate hydratase A / 2-methylisocitrate dehydratase: acnA (IV454_31455).
3. cis-Aconitate <=> Isocitrate. Isocitrate <=> cis-Aconitate + H2O (R01900, EC 4.2.1.3). Catalysed by aconitate hydratase A / 2-methylisocitrate dehydratase: acnA.
4. Isocitrate <=> Glyoxylate. Isocitrate <=> Succinate + Glyoxylate (R00479, EC 4.1.3.1). Catalysed by isocitrate/methylisocitrate lyase: aceA (IV454_18365).
5. Acetyl-CoA + Glyoxylate => (S)-Malate. Reaction R00472 or R00473 then R10612. No gene is listed for this step.
6. (S)-Malate <=> Oxaloacetate. (S)-Malate + NAD+ <=> Oxaloacetate + NADH + H+ (R00342, EC 1.1.1.37). Catalysed by malate dehydrogenase: IV454_31440.

Leucine biosynthesis, 2-oxoisovalerate => 2-oxoisocaproate (module M00432, complete in this genome):
1. 3-Methyl-2-oxobutanoic acid + Acetyl-CoA <=> alpha-Isopropylmalate. alpha-Isopropylmalate + CoA <=> Acetyl-CoA + 3-Methyl-2-oxobutanoic acid + H2O (R01213, EC 2.3.3.13). Catalysed by 2-isopropylmalate synthase: leuA (IV454_28315), IV454_30885.
2. alpha-Isopropylmalate <=> (2R,3S)-3-Isopropylmalate. alpha-Isopropylmalate <=> 2-Isopropylmaleate + H2O (R03968, EC 4.2.1.33). Catalysed by 3-isopropylmalate/(R)-2-methylmalate dehydratase large subunit: leuC (IV454_32080); 3-isopropylmalate/(R)-2-methylmalate dehydratase small subunit: leuD (IV454_32070). Then: (2R,3S)-3-Isopropylmalate <=> 2-Isopropylmaleate + H2O (R04001, EC 4.2.1.33). Catalysed by 3-isopropylmalate/(R)-2-methylmalate dehydratase large subunit: leuC; 3-isopropylmalate/(R)-2-methylmalate dehydratase small subunit: leuD.
3. (2R,3S)-3-Isopropylmalate => 4-Methyl-2-oxopentanoate. (2R,3S)-3-Isopropylmalate + NAD+ <=> (2S)-2-Isopropyl-3-oxosuccinate + NADH + H+ (R04426, EC 1.1.1.85). Catalysed by 3-isopropylmalate dehydrogenase: leuB (IV454_32065). Then: 4-Methyl-2-oxopentanoate + CO2 <=> (2S)-2-Isopropyl-3-oxosuccinate (R01652). Non-enzymatic.

dTDP-L-Rha biosynthesis, Glc-1P => dTDP-L-Rha (module M00793, complete in this genome):
1. D-Glucose 1-phosphate <=> dTDP-glucose. dTTP + D-Glucose 1-phosphate <=> Diphosphate + dTDP-glucose (R02328, EC 2.7.7.24). Catalysed by glucose-1-phosphate thymidylyltransferase: rfbA (IV454_03045), rfbA (IV454_29420).
2. dTDP-glucose <=> dTDP-4-oxo-6-deoxy-D-glucose. dTDP-glucose <=> dTDP-4-oxo-6-deoxy-D-glucose + H2O (R06513, EC 4.2.1.46). Catalysed by dTDP-glucose 4,6-dehydratase: rfbB (IV454_03050), rfbB (IV454_29415).
3. dTDP-4-oxo-6-deoxy-D-glucose <=> dTDP-4-dehydro-beta-L-rhamnose (R06514, EC 5.1.3.13). Catalysed by dTDP-4-dehydrorhamnose 3,5-epimerase: rfbC (IV454_00590), rfbC (IV454_03040).
4. dTDP-4-dehydro-beta-L-rhamnose <=> dTDP-L-rhamnose. dTDP-L-rhamnose + NADP+ <=> dTDP-4-dehydro-beta-L-rhamnose + NADPH + H+ (R02777, EC 1.1.1.133). Catalysed by dTDP-4-dehydrorhamnose reductase: rfbD (IV454_03035), IV454_15740.

Phenylalanine biosynthesis, chorismate => phenylpyruvate => phenylalanine (module M00024, complete in this genome):
1. Chorismate <=> Prephenate (R01715, EC 5.4.99.5). Catalysed by chorismate mutase / prephenate dehydratase: pheA (IV454_16510).
2. Prephenate <=> Phenylpyruvate. Prephenate <=> Phenylpyruvate + H2O + CO2 (R01373, EC 4.2.1.51). Catalysed by chorismate mutase / prephenate dehydratase: pheA.
3. Phenylpyruvate <=> L-Phenylalanine. L-Phenylalanine + 2-Oxoglutarate <=> Phenylpyruvate + L-Glutamate (R00694, EC 2.6.1.57, 2.6.1.9). Catalysed by histidinol-phosphate aminotransferase: IV454_06920, IV454_16515; aromatic-amino-acid transaminase: IV454_31125.

Cysteine biosynthesis, serine => cysteine (module M00021, complete in this genome):
1. L-Serine <=> O-Acetyl-L-serine. L-Serine + Acetyl-CoA <=> O-Acetyl-L-serine + CoA (R00586, EC 2.3.1.30). Catalysed by serine O-acetyltransferase: IV454_00605, IV454_11170, cysE (IV454_20675).
2. O-Acetyl-L-serine + Hydrogen sulfide <=> L-Cysteine. O-Acetyl-L-serine + Hydrogen sulfide <=> L-Cysteine + Acetate (R00897, EC 2.5.1.47). Catalysed by cysteine synthase: cysK (IV454_04190).

C5 isoprenoid biosynthesis, non-mevalonate pathway (module M00096, partly present):
1. D-Glyceraldehyde 3-phosphate + Pyruvate <=> 1-Deoxy-D-xylulose 5-phosphate. Pyruvate + D-Glyceraldehyde 3-phosphate <=> 1-Deoxy-D-xylulose 5-phosphate + CO2 (R05636, EC 2.2.1.7). Catalysed by 1-deoxy-D-xylulose-5-phosphate synthase: dxs (IV454_13475).
2. 1-Deoxy-D-xylulose 5-phosphate <=> 2-C-Methyl-D-erythritol 4-phosphate. 2-C-Methyl-D-erythritol 4-phosphate + NADP+ <=> 1-Deoxy-D-xylulose 5-phosphate + NADPH + H+ (R05688, EC 1.1.1.267). Catalysed by 1-deoxy-D-xylulose-5-phosphate reductoisomerase: IV454_26775.
3. 2-C-Methyl-D-erythritol 4-phosphate <=> 4-(Cytidine 5'-diphospho)-2-C-methyl-D-erythritol. 2-C-Methyl-D-erythritol 4-phosphate + CTP <=> 4-(Cytidine 5'-diphospho)-2-C-methyl-D-erythritol + Diphosphate (R05633, EC 2.7.7.60). Catalysed by 2-C-methyl-D-erythritol 4-phosphate cytidylyltransferase: IV454_30595.
4. 4-(Cytidine 5'-diphospho)-2-C-methyl-D-erythritol <=> 2-Phospho-4-(cytidine 5'-diphospho)-2-C-methyl-D-erythritol. 4-(Cytidine 5'-diphospho)-2-C-methyl-D-erythritol + ATP <=> 2-Phospho-4-(cytidine 5'-diphospho)-2-C-methyl-D-erythritol + ADP (R05634, EC 2.7.1.148). Catalysed by 4-diphosphocytidyl-2-C-methyl-D-erythritol kinase: ispE (IV454_10695).
5. 2-Phospho-4-(cytidine 5'-diphospho)-2-C-methyl-D-erythritol <=> 2-C-Methyl-D-erythritol 2,4-cyclodiphosphate. 2-Phospho-4-(cytidine 5'-diphospho)-2-C-methyl-D-erythritol <=> 2-C-Methyl-D-erythritol 2,4-cyclodiphosphate + CMP (R05637, EC 4.6.1.12). Catalysed by 2-C-methyl-D-erythritol 2,4-cyclodiphosphate synthase: IV454_30590.
6. 2-C-Methyl-D-erythritol 2,4-cyclodiphosphate <=> 1-Hydroxy-2-methyl-2-butenyl 4-diphosphate. 2-C-Methyl-D-erythritol 2,4-cyclodiphosphate + 2 Reduced ferredoxin <=> 1-Hydroxy-2-methyl-2-butenyl 4-diphosphate + H2O + 2 Oxidized ferredoxin (R08689, EC 1.17.7.1). Catalysed by (E)-4-hydroxy-3-methylbut-2-enyl-diphosphate synthase: ispG (IV454_31205). Alternatively: 1-Hydroxy-2-methyl-2-butenyl 4-diphosphate + H2O + Oxidized flavodoxin <=> 2-C-Methyl-D-erythritol 2,4-cyclodiphosphate + Reduced flavodoxin (R10859, EC 1.17.7.3). Catalysed by (E)-4-hydroxy-3-methylbut-2-enyl-diphosphate synthase: ispG.
7. 1-Hydroxy-2-methyl-2-butenyl 4-diphosphate <=> Isopentenyl diphosphate. 1-Hydroxy-2-methyl-2-butenyl 4-diphosphate + 2 Reduced ferredoxin + 2 H+ <=> Isopentenyl diphosphate + 2 Oxidized ferredoxin + H2O (R05884, EC 1.17.7.4). Catalysed by 4-hydroxy-3-methylbut-2-en-1-yl diphosphate reductase: ispH (IV454_01330).
8. Isopentenyl diphosphate <=> Dimethylallyl diphosphate. Reaction R01123. No gene is listed for this step.

Photorespiration (module M00532, partly present):
1. D-Ribulose 1,5-bisphosphate <=> 2-Phosphoglycolate + 3-Phospho-D-glycerate. Reaction R03140. No gene is listed for this step.
2. 2-Phosphoglycolate <=> Glycolate. 2-Phosphoglycolate + H2O <=> Glycolate + Orthophosphate (R01334, EC 3.1.3.18). Catalysed by phosphoglycolate phosphatase: IV454_01015, IV454_04600, IV454_12190.
